One subsystem of SRR9205905.asm1 (Gibbons-Lab/2021_microbiome_course_data), a genome-scale metabolic model of an organism or community that the file does not name: 40 reactions and 16 genes.
The model file names no subsystems; reactions are grouped by the subsystem or pathway that their identifiers have in BiGG, VMH, KEGG or MetaCyc, so a group may be only a fragment of its pathway.

reaction | equation | compartment | EC | gene rule | PMID
Adenylate kinase (Inorganic triphosphate) | AMP + Inorganic triphosphate ⇌ ADP + Diphosphate | cytosol | 2.7.4.3 | k141_42_103 | -
Adenylate kinase (Inorganic triphosphate) | AMP + Inorganic triphosphate ⇌ ADP + Diphosphate | cytosol | - | k141_42_103 | -
NCAIR synthetase and NCAIR mutase | 5-amino-1-(5-phospho-D-ribosyl)imidazole + ATP + Bicarbonate → 5-amino-1-(5-phospho-D-ribosyl)imidazole-4-carboxylate + ADP + H+ + Phosphate | cytosol | - | k141_8_30 | -
Aspartate carbamoyltransferase | L-Aspartate + Carbamoyl phosphate → N-Carbamoyl-L-aspartate + H+ + Phosphate | cytosol | - | k141_5_504 | -
ATP pyridoxal 5'-phosphotransferase | ATP + Pyridoxamine → ADP + Pyridoxamine 5'-phosphate + H+ | cytosol | - | k141_63_77 | -
DTTP cytidine 5'-phosphotransferase | Cytidine + DTTP ⇌ CMP + DTDP + H+ | cytosol | - | k141_45_270 | -
CMP deaminase | CMP + H2O + H+ → Ammonium + UMP | cytosol | 3.5.4.12 | k141_14_140 or k141_48_74 | -
CTP synthase  NH3 | ATP + Ammonium + UTP → ADP + CTP + 2 H+ + Phosphate | cytosol | 6.3.4.2 | k141_18_188 | -
Cytidine kinase (ATP) | ATP + Cytidine → ADP + CMP + H+ | cytosol | - | k141_45_270 | -
Cytidine kinase (GTP) | Cytidine + GTP → CMP + GDP + H+ | cytosol | - | k141_45_270 | -
Cytidylate kinase (dCMP,dGTP) | Cytidine + DGTP ⇌ CMP + DGDP + H+ | cytosol | - | k141_45_270 | -
DATP cytidine 5'-phosphotransferase | Cytidine + DATP → CMP + DADP + H+ | cytosol | - | k141_45_270 | -
DATP uridine 5'-phosphotransferase | DATP + Uridine → DADP + UMP + H+ | cytosol | - | k141_45_270 | -
DCTP cytidine 5'-phosphotransferase | Cytidine + DCTP → CMP + DCDP + H+ | cytosol | - | k141_45_270 | -
DGTP uridine 5'-phosphotransferase | DGTP + Uridine → DGDP + UMP + H+ | cytosol | - | k141_45_270 | -
Dihydoorotic acid dehydrogenase NAD | (S)-Dihydroorotate + NAD+ → H+ + NADH + Orotate | cytosol | - | k141_18_25 and k141_18_26 | -
DTTP uridine 5'-phosphotransferase | DTTP + Uridine → DTDP + UMP + H+ | cytosol | - | k141_45_270 | -
DUTP cytidine 5'-phosphotransferase | Cytidine + DUTP → CMP + DUDP + H+ | cytosol | - | k141_45_270 | -
DUTP uridine 5'-phosphotransferase | DUTP + Uridine → DUDP + UMP + H+ | cytosol | - | k141_45_270 | -
Glutamyl-tRNA synthetase | ATP + L-Glutamate + TRNA (Glu) → AMP + L-Glutamyl-tRNA(Glu) + Diphosphate | cytosol | - | k141_25_73 | -
5-Methylcytosine aminohydrolase | 5-Methylcytosine + H2O + H+ → Ammonium + Thymine | cytosol | 3.5.4.1 | k141_21_317 | -
Purine-nucleoside phosphorylase (Adenosine) | Adenosine + Phosphate ⇌ Adenine + Alpha-D-Ribose 1-phosphate | cytosol | - | k141_42_21 | -
Purine-nucleoside phosphorylase (Deoxyadenosine) | Deoxyadenosine + Phosphate ⇌ 2-Deoxy-D-ribose 1-phosphate + Adenine | cytosol | - | k141_42_21 | -
Deoxyuridine phosphorylase | Deoxyuridine + Phosphate ⇌ 2-Deoxy-D-ribose 1-phosphate + Uracil | cytosol | - | k141_42_21 | -
Purine-nucleoside phosphorylase (Deoxyguanosine) | Deoxyguanosine + Phosphate ⇌ 2-Deoxy-D-ribose 1-phosphate + Guanine | cytosol | - | k141_42_21 | -
Purine-nucleoside phosphorylase (Deoxyinosine) | Deoxyinosine + Phosphate ⇌ 2-Deoxy-D-ribose 1-phosphate + Hypoxanthine | cytosol | - | k141_42_21 | -
Purine-nucleoside phosphorylase (Inosine) | Inosine + Phosphate ⇌ Hypoxanthine + Alpha-D-Ribose 1-phosphate | cytosol | - | k141_42_21 | -
Purine-nucleoside phosphorylase (Xanthosine) | Phosphate + Xanthosine ⇌ Alpha-D-Ribose 1-phosphate + Xanthine | cytosol | - | k141_42_21 | -
Pyrimidine-nucleoside phosphorylase (cytosine) | Cytidine + Phosphate ⇌ Cytosine + Alpha-D-Ribose 1-phosphate | cytosol | - | - | -
Purine-nucleoside phosphorylase (Guanosine) | Guanosine + Phosphate → Guanine + Alpha-D-Ribose 1-phosphate | cytosol | - | k141_42_21 | -
Thymidine kinase (ATP:thymidine) | ATP + Thymidine → ADP + DTMP + H+ | cytosol | - | k141_21_266 | -
UTP cytidine 5'-phosphotransferase | Cytidine + UTP → CMP + UDP + H+ | cytosol | - | k141_45_270 | -
DCTP uridine 5'-phosphotransferase | DCTP + Uridine → DCDP + UMP + H+ | cytosol | - | k141_45_270 | -
UTP uridine 5'-phosphotransferase | Uridine + UTP → UDP + UMP + H+ | cytosol | - | k141_45_270 | -
Uridine kinase (ATP:Uridine) | ATP + Uridine → ADP + UMP + H+ | cytosol | - | k141_45_270 | -
Uridine kinase (GTP:Uridine) | GTP + Uridine → GDP + UMP + H+ | cytosol | - | k141_45_270 | -
Uridine kinase (ITP:Uridine) | ITP + Uridine → IDP + UMP + H+ | cytosol | - | k141_45_270 | -
ITP cytidine 5'-phosphotransferase | Cytidine + ITP → CMP + IDP + H+ | cytosol | - | k141_56_280 | -
Deoxyuridine kinase (ATP:Deoxyuridine) | ATP + Deoxyuridine → ADP + DUMP + H+ | cytosol | - | k141_21_266 | -
5'-nucleotidase (dUMP) | DUMP + H2O → Deoxyuridine + Phosphate | cytosol | - | k141_21_185 or k141_21_266 | -

Subsystem: Nucleotide Metabolism